180295.0 (lanl/friendlyNets): Cysteine and methionine metabolism
Organism: Atopostipes suicloacalis
6 reactions and 8 genes.
The model file names no subsystems; reactions are grouped by the subsystem or pathway that their identifiers have in BiGG, VMH, KEGG or MetaCyc, so a group may be only a fragment of its pathway.

1. Methylthioadenosine methylthioribohydrolase (rxn01021_c0), EC 3.2.2.16, 3.2.2.9
   5-Methylthioadenosine + H2O <-> Adenine + 5-Methylthio-D-ribose  (cytosol)
   Genes: SHE38277.1 and SHE38277.1

2. S-Adenosyl-L-homocysteine homocysteinylribohydrolase (rxn00143_c0), EC 3.2.2.9
   S-Adenosyl-homocysteine + H2O <-> S-Ribosylhomocysteine + Adenine  (cytosol)
   Genes: SHE38277.1

3. ATP:L-methionine S-adenosyltransferase (rxn00126_c0), EC 2.5.1.6
   H2O + ATP + L-Methionine -> S-Adenosyl-L-methionine + Phosphate + PPi + H+  (cytosol)
   Genes: SHF07498.1

4. L-Cysteine:2-oxoglutarate aminotransferase (rxn00647_c0), EC 2.6.1.1, 2.6.1.3
   2-Oxoglutarate + L-Cysteine <-> Mercaptopyruvate + L-Glutamate  (cytosol)
   Genes: SHE65926.1 or SHE32306.1 or SHE82045.1

5. L-methionine:oxidized-thioredoxin S-oxidoreductase (rxn06077_c0), EC 1.8.4.13, 1.8.4.14
   H2O + L-Methionine + trdox <-> L-Methionine S-oxide + trdrd  (cytosol)
   Genes: SHE67640.1 or SHE80443.1 or SHE38391.1

6. S-Adenosyl-L-homocysteine hydrolase (rxn00141_c0), EC 3.3.1.1
   H2O + S-Adenosyl-homocysteine -> Homocysteine + Adenosine  (cytosol)

Genes: SHE38277.1, SHF07498.1, SHE65926.1, SHE32306.1, SHE82045.1, SHE67640.1, SHE80443.1, SHE38391.1